starch degradation V in Stanieria cyanosphaera
Subsystem of Stanieria-Cyanosphaera (paromita98/RECONSTRUCTION-OF-GENOME-SCALE-METABOLIC-MODEL), a genome-scale metabolic model of Stanieria cyanosphaera. It holds 12 reactions and 3 genes.

- Ribose 1-phosphate ⇌ ribose-5-phosphate in the cytosol. D-Ribose 1,5-phosphomutase (EC 5.4.2.2, 2.7.5.1), no gene assigned.
- alpha-D-Hexose 1-phosphate ⇌ alpha-D-Hexose 6-phosphate in the cytosol. alpha-D-Hexose 1-phosphate 1,6-phosphomutase (EC 5.4.2.2, 2.7.5.1), no gene assigned.
- Phosphate + Starch → Glucose-1-phosphate + Amylose in the cytosol. 1,4-alpha-D-Glucan:orthophosphate alpha-D-glucosyltransferase (EC 2.4.1.1), encoded by NC_019748_1_3811975_3809552 or NC_019748_1_718473_720905.
- Glucose-1-phosphate ⇌ D-glucose-6-phosphate in the cytosol. alpha-D-Glucose 1-phosphate 1,6-phosphomutase (EC 5.4.2.2, 2.7.5.1), no gene assigned.
- Phosphate + branching glycogen ⇌ Glucose-1-phosphate + glycogen(n-1)branch in the cytosol. glycogen phosphorylase (EC 2.4.1.1), encoded by NC_019748_1_3811975_3809552 or NC_019748_1_718473_720905.
- Glucose-1-phosphate ⇌ beta-D-Glucose 6-phosphate in the cytosol. alpha-D-glucose 1,6-phosphomutase (EC 5.4.2.2, 2.7.5.1), no gene assigned.
- Maltose + Amylotriose ⇌ D-Glucose + Maltotetraose in the cytosol. Amylomaltase (maltotriose) (EC 2.4.1.25, 2.4.1.3), encoded by NC_019748_1_2568300_2566885.
- Maltose + Maltotetraose ⇌ D-Glucose + Maltopentaose in the cytosol. Amylomaltase (maltotetraose) (EC 2.4.1.25, 2.4.1.3), encoded by NC_019748_1_2568300_2566885.
- Maltose + Maltopentaose ⇌ D-Glucose + Maltohexaose in the cytosol. Amylomaltase (maltopentaose) (EC 2.4.1.25, 2.4.1.3), encoded by NC_019748_1_2568300_2566885.
- Maltose + Maltohexaose ⇌ D-Glucose + Maltoheptaose in the cytosol. Amylomaltase (maltohexaose) (EC 2.4.1.25, 2.4.1.3), encoded by NC_019748_1_2568300_2566885.
- Ribose 1-phosphate ⇌ alpha-D-Ribose 5-phosphate in the cytosol. D-Ribose 1,5-phosphomutase (EC 5.4.2.2, 2.7.5.1), no gene assigned.
- Phosphate + Dextrin → Glucose-1-phosphate + Amylose in the cytosol. R06185 (EC 2.4.1.1), encoded by NC_019748_1_3811975_3809552 or NC_019748_1_718473_720905.

Genes: NC_019748_1_3811975_3809552, NC_019748_1_718473_720905, NC_019748_1_2568300_2566885